Cardiolipin Biosynthesis CL(14:0/a-17:0/i-21:0/i-22:0) (SMP0202893)

Organism: Homo sapiens
Category: Metabolite Pathway / Metabolic

Description:
Cardiolipin (CL) is an important component of the inner mitochondrial membrane where it constitutes about 20% of the total lipid composition. It is essential for the optimal function of numerous enzymes that are involved in mitochondrial energy metabolism (Wikipedia). Cardiolipin biosynthesis occurs mainly in the mitochondria, but there also exists an alternative synthesis route for CDP-diacylglycerol that takes place in the endoplasmic reticulum. This second route may supplement this pathway. All membrane-localized enzymes are coloured dark green in the image. First, dihydroxyacetone phosphate (or glycerone phosphate) from glycolysis is used by the cytosolic enzyme glycerol-3-phosphate dehydrogenase [NAD(+)] to synthesize sn-glycerol 3-phosphate. Second, the mitochondrial outer membrane enzyme glycerol-3-phosphate acyltransferase esterifies an acyl-group to the sn-1 position of sn-glycerol 3-phosphate to form 1-acyl-sn-glycerol 3-phosphate (lysophosphatidic acid or LPA). Third, the enzyme 1-acyl-sn-glycerol-3-phosphate acyltransferase converts LPA into phosphatidic acid (PA or 1,2-diacyl-sn-glycerol 3-phosphate) by esterifying an acyl-group to the sn-2 position of the glycerol backbone. PA is then transferred to the inner mitochondrial membrane to continue cardiolipin synthesis. Fourth, magnesium-dependent phosphatidate cytidylyltransferase catalyzes the conversion of PA into CDP-diacylglycerol. Fifth, CDP-diacylglycerol--glycerol-3-phosphate 3-phosphatidyltransferase synthesizes phosphatidylglycerophosphate (PGP). Sixth, phosphatidylglycerophosphatase and protein-tyrosine phosphatase dephosphorylates PGP to form phosphatidylglycerol (PG). Last, cardiolipin synthase catalyzes the synthesis of cardiolipin by transferring a phosphatidyl group from a second CDP-diacylglycerol to PG. It requires a divalent metal cation cofactor.

Reactions among these elements:
1. Dihydroxyacetone phosphate + NADH => Glycerol 3-phosphate + NAD; catalyst: Glycerol-3-phosphate dehydrogenase [NAD(+)], cytoplasmic (GPD1)
2. Tetradecanoyl-CoA  + Glycerol 3-phosphate => Coenzyme A + LysoPA(14:0/0:0); catalyst: Glycerol-3-phosphate acyltransferase (GPAM), glycerol-3-phosphate acyltransferase

Proteins:
Glycerol-3-phosphate dehydrogenase [NAD(+)], cytoplasmic (GPD1, P21695); 1-Acyl-sn-glycerol-3-phosphate acyltransferase epsilon (AGPAT5, Q9NUQ2); Phosphatidate cytidylyltransferase 2 (CDS2, O95674); CDP-diacylglycerol--glycerol-3-phosphate 3-phosphatidyltransferase, mitochondrial (PGS1, Q32NB8); Phosphatidylglycerophosphatase and protein-tyrosine phosphatase 1 (PTPMT1, Q8WUK0); Cardiolipin synthase (CRLS1, Q9UJA2); Glycerol-3-phosphate acyltransferase

Genes in the diagram:
GPAM

Metabolites:
Anteisoheptadecanoyl-CoA; CDP-DG(i-21:0/i-22:0); Coenzyme A; Cytidine monophosphate; Cytidine triphosphate; Dihydroxyacetone phosphate; Glycerol 3-phosphate; Hydrogen Ion; LysoPA(14:0/0:0); NAD; NADH; PG(16:0/16:0); Phosphate; Pyrophosphate; Tetradecanoyl-CoA ; Water

References:
PMID 16678169, PMID 21173190, PMID 22409430, PMID 18238778, PMID 16460752, PMID 24549054, PMID 7772607, PMID 14702039, PMID 17974005